One subsystem of AGORA2 Intestinibacter nov ERR2221096, a genome-scale metabolic model of Intestinibacter nov ERR2221096, version 2.01: 6 reactions and 7 genes.
Reactions are grouped by the subsystem they have in other AGORA2 strains.

1. glutamate racemase, EC 5.1.1.3
   D-Glutamate <-> L-glutamate  (cytoplasm)
   Genes: ERR2221096.contigs.RAST.CDS.941

2. Glutamine Synthetase, EC 6.3.1.2
   ATP + L-glutamate + Ammonium -> ADP + L-glutamine + proton + hydrogenphosphate  (cytoplasm)
   Genes: ERR2221096.contigs.RAST.CDS.1929

3. glutaminase, EC 1.4.1.13, 1.4.7.1, 3.5.1.2, 3.5.1.38, 4.3.3.6, 6.3.4.2, 6.3.5.2, 6.3.5.4, 6.3.5.5
   L-glutamine + Water -> L-glutamate + Ammonium  (cytoplasm)
   Genes: ERR2221096.contigs.RAST.CDS.2163

4. glutamate dehydrogenase (NAD), EC 1.4.1.4
   L-glutamate + Water + Nicotinamide adenine dinucleotide -> 2-Oxoglutarate + proton + Nicotinamide adenine dinucleotide - reduced + Ammonium  (cytoplasm)
   Genes: ERR2221096.contigs.RAST.CDS.1351

5. glutamate dehydrogenase (NADP), EC 1.4.1.4
   L-glutamate + Water + Nicotinamide adenine dinucleotide phosphate <-> 2-Oxoglutarate + proton + Nicotinamide adenine dinucleotide phosphate - reduced + Ammonium  (cytoplasm)
   Genes: ERR2221096.contigs.RAST.CDS.2701

6. L-Glutamate:NADP+ oxidoreductase (transaminating), EC 1.4.1.13
   2 L-glutamate + Nicotinamide adenine dinucleotide phosphate <-> 2-Oxoglutarate + L-glutamine + proton + Nicotinamide adenine dinucleotide phosphate - reduced  (cytoplasm)
   Genes: ERR2221096.contigs.RAST.CDS.1825 and ERR2221096.contigs.RAST.CDS.2551

Genes: ERR2221096.contigs.RAST.CDS.1929, ERR2221096.contigs.RAST.CDS.1351, ERR2221096.contigs.RAST.CDS.2701, ERR2221096.contigs.RAST.CDS.2163, ERR2221096.contigs.RAST.CDS.1825, ERR2221096.contigs.RAST.CDS.2551, ERR2221096.contigs.RAST.CDS.941

Subsystem: Glutamate metabolism